Cardiolipin Biosynthesis CL(8:0/11:0/15:0/a-15:0) (SMP0670775)

Organism: Rattus norvegicus
Category: Metabolite Pathway / Metabolic
Propagated by homology from SMP0228539

Description
Cardiolipin (CL) is an important component of the inner mitochondrial membrane where it constitutes about 20% of the total lipid composition. It is essential for the optimal function of numerous enzymes that are involved in mitochondrial energy metabolism (Wikipedia). Cardiolipin biosynthesis occurs mainly in the mitochondria, but there also exists an alternative synthesis route for CDP-diacylglycerol that takes place in the endoplasmic reticulum. This second route may supplement this pathway. All membrane-localized enzymes are coloured dark green in the image. First, dihydroxyacetone phosphate (or glycerone phosphate) from glycolysis is used by the cytosolic enzyme glycerol-3-phosphate dehydrogenase [NAD(+)] to synthesize sn-glycerol 3-phosphate. Second, the mitochondrial outer membrane enzyme glycerol-3-phosphate acyltransferase esterifies an acyl-group to the sn-1 position of sn-glycerol 3-phosphate to form 1-acyl-sn-glycerol 3-phosphate (lysophosphatidic acid or LPA). Third, the enzyme 1-acyl-sn-glycerol-3-phosphate acyltransferase converts LPA into phosphatidic acid (PA or 1,2-diacyl-sn-glycerol 3-phosphate) by esterifying an acyl-group to the sn-2 position of the glycerol backbone. PA is then transferred to the inner mitochondrial membrane to continue cardiolipin synthesis. Fourth, magnesium-dependent phosphatidate cytidylyltransferase catalyzes the conversion of PA into CDP-diacylglycerol. Fifth, CDP-diacylglycerol--glycerol-3-phosphate 3-phosphatidyltransferase synthesizes phosphatidylglycerophosphate (PGP). Sixth, phosphatidylglycerophosphatase and protein-tyrosine phosphatase dephosphorylates PGP to form phosphatidylglycerol (PG). Last, cardiolipin synthase catalyzes the synthesis of cardiolipin by transferring a phosphatidyl group from a second CDP-diacylglycerol to PG. It requires a divalent metal cation cofactor.

References
PMID 15057822, PMID 22673903, PMID 15489334, PMID 15632090